One subsystem of ecModel_batch (SysBioChalmers/EnzymeConstrained_humanModels), a genome-scale metabolic model of Homo sapiens: 1286 reactions and 17 genes (part 4 of 6).

reaction | equation | compartment | EC | gene rule | PMID
(No2) | 0.00023148 prot_Q96GR2 [extracellular] + pmet_HMR_0309 [cytosol] → ATP [cytosol] + CoA [cytosol] + henicosanoic acid [cytosol] | several | - | ACSBG1 | -
(No3) | 0.00023148 prot_O95573 [extracellular] + pmet_HMR_0309 [cytosol] → ATP [cytosol] + CoA [cytosol] + henicosanoic acid [cytosol] | several | - | ACSL3 | -
(No4) | 0.00023148 prot_Q5FVE4 [extracellular] + pmet_HMR_0309 [cytosol] → ATP [cytosol] + CoA [cytosol] + henicosanoic acid [cytosol] | several | - | ACSBG2 | -
(No5) | 0.00023148 prot_O14975 [extracellular] + pmet_HMR_0309 [cytosol] → ATP [cytosol] + CoA [cytosol] + henicosanoic acid [cytosol] | several | - | SLC27A2 | -
(No6) | 0.00023148 prot_P33121 [extracellular] + pmet_HMR_0309 [cytosol] → ATP [cytosol] + CoA [cytosol] + henicosanoic acid [cytosol] | several | - | ACSL1 | -
(No7) | 0.00023148 prot_Q9UKU0 [extracellular] + pmet_HMR_0309 [cytosol] → ATP [cytosol] + CoA [cytosol] + henicosanoic acid [cytosol] | several | - | ACSL6 | -
(No8) | 0.00023148 prot_Q9ULC5 [extracellular] + pmet_HMR_0309 [cytosol] → ATP [cytosol] + CoA [cytosol] + henicosanoic acid [cytosol] | several | - | ACSL5 | -
(No9) | 0.00023148 prot_A0A087WXM9 [extracellular] + pmet_HMR_0309 [cytosol] → ATP [cytosol] + CoA [cytosol] + henicosanoic acid [cytosol] | several | - | MEIKIN | -
(arm) | AMP + docosanoyl-CoA + PPi → pmet_HMR_0313 | cytosol | - | ACSL4 or ACSBG1 or ACSL3 or ACSBG2 or SLC27A2 or ACSL1 or ACSL6 or ACSL5 or MEIKIN | -
(No1) | 0.00023148 prot_O60488 [extracellular] + pmet_HMR_0313 [cytosol] → ATP [cytosol] + behenic acid [cytosol] + CoA [cytosol] | several | - | ACSL4 | -
(reversible) (arm) | ATP + behenic acid + CoA → pmet_HMR_0313_REV | cytosol | - | ACSL4 or ACSBG1 or ACSL3 or ACSBG2 or SLC27A2 or ACSL1 or ACSL6 or ACSL5 or MEIKIN | -
(reversible) (No1) | 0.0095785 prot_O60488 [extracellular] + pmet_HMR_0313_REV [cytosol] → AMP [cytosol] + docosanoyl-CoA [cytosol] + PPi [cytosol] | several | - | ACSL4 | -
(reversible) (No2) | 0.0095785 prot_Q96GR2 [extracellular] + pmet_HMR_0313_REV [cytosol] → AMP [cytosol] + docosanoyl-CoA [cytosol] + PPi [cytosol] | several | - | ACSBG1 | -
(reversible) (No3) | 0.0095785 prot_O95573 [extracellular] + pmet_HMR_0313_REV [cytosol] → AMP [cytosol] + docosanoyl-CoA [cytosol] + PPi [cytosol] | several | - | ACSL3 | -
(reversible) (No4) | 0.0095785 prot_Q5FVE4 [extracellular] + pmet_HMR_0313_REV [cytosol] → AMP [cytosol] + docosanoyl-CoA [cytosol] + PPi [cytosol] | several | - | ACSBG2 | -
(reversible) (No5) | 0.0095785 prot_O14975 [extracellular] + pmet_HMR_0313_REV [cytosol] → AMP [cytosol] + docosanoyl-CoA [cytosol] + PPi [cytosol] | several | - | SLC27A2 | -
(reversible) (No6) | 0.0095785 prot_P33121 [extracellular] + pmet_HMR_0313_REV [cytosol] → AMP [cytosol] + docosanoyl-CoA [cytosol] + PPi [cytosol] | several | - | ACSL1 | -
(reversible) (No7) | 0.0095785 prot_Q9UKU0 [extracellular] + pmet_HMR_0313_REV [cytosol] → AMP [cytosol] + docosanoyl-CoA [cytosol] + PPi [cytosol] | several | - | ACSL6 | -
(reversible) (No8) | 0.0095785 prot_Q9ULC5 [extracellular] + pmet_HMR_0313_REV [cytosol] → AMP [cytosol] + docosanoyl-CoA [cytosol] + PPi [cytosol] | several | - | ACSL5 | -
(reversible) (No9) | 0.0095785 prot_A0A087WXM9 [extracellular] + pmet_HMR_0313_REV [cytosol] → AMP [cytosol] + docosanoyl-CoA [cytosol] + PPi [cytosol] | several | - | MEIKIN | -
(No2) | 0.00023148 prot_Q96GR2 [extracellular] + pmet_HMR_0313 [cytosol] → ATP [cytosol] + behenic acid [cytosol] + CoA [cytosol] | several | - | ACSBG1 | -
(No3) | 0.00023148 prot_O95573 [extracellular] + pmet_HMR_0313 [cytosol] → ATP [cytosol] + behenic acid [cytosol] + CoA [cytosol] | several | - | ACSL3 | -
(No4) | 0.00023148 prot_Q5FVE4 [extracellular] + pmet_HMR_0313 [cytosol] → ATP [cytosol] + behenic acid [cytosol] + CoA [cytosol] | several | - | ACSBG2 | -
(No5) | 0.00023148 prot_O14975 [extracellular] + pmet_HMR_0313 [cytosol] → ATP [cytosol] + behenic acid [cytosol] + CoA [cytosol] | several | - | SLC27A2 | -
(No6) | 0.00023148 prot_P33121 [extracellular] + pmet_HMR_0313 [cytosol] → ATP [cytosol] + behenic acid [cytosol] + CoA [cytosol] | several | - | ACSL1 | -
(No7) | 0.00023148 prot_Q9UKU0 [extracellular] + pmet_HMR_0313 [cytosol] → ATP [cytosol] + behenic acid [cytosol] + CoA [cytosol] | several | - | ACSL6 | -
(No8) | 0.00023148 prot_Q9ULC5 [extracellular] + pmet_HMR_0313 [cytosol] → ATP [cytosol] + behenic acid [cytosol] + CoA [cytosol] | several | - | ACSL5 | -
(No9) | 0.00023148 prot_A0A087WXM9 [extracellular] + pmet_HMR_0313 [cytosol] → ATP [cytosol] + behenic acid [cytosol] + CoA [cytosol] | several | - | MEIKIN | -
(arm) | (13Z)-docosenoyl-CoA + AMP + PPi → pmet_HMR_0319 | cytosol | - | ACSL4 or ACSBG1 or ACSL3 or ACSBG2 or SLC27A2 or ACSL1 or ACSL6 or ACSL5 or MEIKIN | -
(No1) | 0.00023148 prot_O60488 [extracellular] + pmet_HMR_0319 [cytosol] → ATP [cytosol] + cis-erucic acid [cytosol] + CoA [cytosol] | several | - | ACSL4 | -
(reversible) (arm) | ATP + cis-erucic acid + CoA → pmet_HMR_0319_REV | cytosol | - | ACSL4 or ACSBG1 or ACSL3 or ACSBG2 or SLC27A2 or ACSL1 or ACSL6 or ACSL5 or MEIKIN | -
(reversible) (No1) | 0.0095785 prot_O60488 [extracellular] + pmet_HMR_0319_REV [cytosol] → (13Z)-docosenoyl-CoA [cytosol] + AMP [cytosol] + PPi [cytosol] | several | - | ACSL4 | -
(reversible) (No2) | 0.0095785 prot_Q96GR2 [extracellular] + pmet_HMR_0319_REV [cytosol] → (13Z)-docosenoyl-CoA [cytosol] + AMP [cytosol] + PPi [cytosol] | several | - | ACSBG1 | -
(reversible) (No3) | 0.0095785 prot_O95573 [extracellular] + pmet_HMR_0319_REV [cytosol] → (13Z)-docosenoyl-CoA [cytosol] + AMP [cytosol] + PPi [cytosol] | several | - | ACSL3 | -
(reversible) (No4) | 0.0095785 prot_Q5FVE4 [extracellular] + pmet_HMR_0319_REV [cytosol] → (13Z)-docosenoyl-CoA [cytosol] + AMP [cytosol] + PPi [cytosol] | several | - | ACSBG2 | -
(reversible) (No5) | 0.0095785 prot_O14975 [extracellular] + pmet_HMR_0319_REV [cytosol] → (13Z)-docosenoyl-CoA [cytosol] + AMP [cytosol] + PPi [cytosol] | several | - | SLC27A2 | -
(reversible) (No6) | 0.0095785 prot_P33121 [extracellular] + pmet_HMR_0319_REV [cytosol] → (13Z)-docosenoyl-CoA [cytosol] + AMP [cytosol] + PPi [cytosol] | several | - | ACSL1 | -
(reversible) (No7) | 0.0095785 prot_Q9UKU0 [extracellular] + pmet_HMR_0319_REV [cytosol] → (13Z)-docosenoyl-CoA [cytosol] + AMP [cytosol] + PPi [cytosol] | several | - | ACSL6 | -
(reversible) (No8) | 0.0095785 prot_Q9ULC5 [extracellular] + pmet_HMR_0319_REV [cytosol] → (13Z)-docosenoyl-CoA [cytosol] + AMP [cytosol] + PPi [cytosol] | several | - | ACSL5 | -
(reversible) (No9) | 0.0095785 prot_A0A087WXM9 [extracellular] + pmet_HMR_0319_REV [cytosol] → (13Z)-docosenoyl-CoA [cytosol] + AMP [cytosol] + PPi [cytosol] | several | - | MEIKIN | -
(No2) | 0.00023148 prot_Q96GR2 [extracellular] + pmet_HMR_0319 [cytosol] → ATP [cytosol] + cis-erucic acid [cytosol] + CoA [cytosol] | several | - | ACSBG1 | -
(No3) | 0.00023148 prot_O95573 [extracellular] + pmet_HMR_0319 [cytosol] → ATP [cytosol] + cis-erucic acid [cytosol] + CoA [cytosol] | several | - | ACSL3 | -
(No4) | 0.00023148 prot_Q5FVE4 [extracellular] + pmet_HMR_0319 [cytosol] → ATP [cytosol] + cis-erucic acid [cytosol] + CoA [cytosol] | several | - | ACSBG2 | -
(No5) | 0.00023148 prot_O14975 [extracellular] + pmet_HMR_0319 [cytosol] → ATP [cytosol] + cis-erucic acid [cytosol] + CoA [cytosol] | several | - | SLC27A2 | -
(No6) | 0.00023148 prot_P33121 [extracellular] + pmet_HMR_0319 [cytosol] → ATP [cytosol] + cis-erucic acid [cytosol] + CoA [cytosol] | several | - | ACSL1 | -
(No7) | 0.00023148 prot_Q9UKU0 [extracellular] + pmet_HMR_0319 [cytosol] → ATP [cytosol] + cis-erucic acid [cytosol] + CoA [cytosol] | several | - | ACSL6 | -
(No8) | 0.00023148 prot_Q9ULC5 [extracellular] + pmet_HMR_0319 [cytosol] → ATP [cytosol] + cis-erucic acid [cytosol] + CoA [cytosol] | several | - | ACSL5 | -
(No9) | 0.00023148 prot_A0A087WXM9 [extracellular] + pmet_HMR_0319 [cytosol] → ATP [cytosol] + cis-erucic acid [cytosol] + CoA [cytosol] | several | - | MEIKIN | -
(arm) | (11Z)-docosenoyl-CoA + AMP + PPi → pmet_HMR_0323 | cytosol | - | ACSL4 or ACSBG1 or ACSL3 or ACSBG2 or SLC27A2 or ACSL1 or ACSL6 or ACSL5 or MEIKIN | -
(No1) | 0.00023148 prot_O60488 [extracellular] + pmet_HMR_0323 [cytosol] → ATP [cytosol] + cis-cetoleic acid [cytosol] + CoA [cytosol] | several | - | ACSL4 | -
(reversible) (arm) | ATP + cis-cetoleic acid + CoA → pmet_HMR_0323_REV | cytosol | - | ACSL4 or ACSBG1 or ACSL3 or ACSBG2 or SLC27A2 or ACSL1 or ACSL6 or ACSL5 or MEIKIN | -
(reversible) (No1) | 0.0095785 prot_O60488 [extracellular] + pmet_HMR_0323_REV [cytosol] → (11Z)-docosenoyl-CoA [cytosol] + AMP [cytosol] + PPi [cytosol] | several | - | ACSL4 | -
(reversible) (No2) | 0.0095785 prot_Q96GR2 [extracellular] + pmet_HMR_0323_REV [cytosol] → (11Z)-docosenoyl-CoA [cytosol] + AMP [cytosol] + PPi [cytosol] | several | - | ACSBG1 | -
(reversible) (No3) | 0.0095785 prot_O95573 [extracellular] + pmet_HMR_0323_REV [cytosol] → (11Z)-docosenoyl-CoA [cytosol] + AMP [cytosol] + PPi [cytosol] | several | - | ACSL3 | -
(reversible) (No4) | 0.0095785 prot_Q5FVE4 [extracellular] + pmet_HMR_0323_REV [cytosol] → (11Z)-docosenoyl-CoA [cytosol] + AMP [cytosol] + PPi [cytosol] | several | - | ACSBG2 | -
(reversible) (No5) | 0.0095785 prot_O14975 [extracellular] + pmet_HMR_0323_REV [cytosol] → (11Z)-docosenoyl-CoA [cytosol] + AMP [cytosol] + PPi [cytosol] | several | - | SLC27A2 | -
(reversible) (No6) | 0.0095785 prot_P33121 [extracellular] + pmet_HMR_0323_REV [cytosol] → (11Z)-docosenoyl-CoA [cytosol] + AMP [cytosol] + PPi [cytosol] | several | - | ACSL1 | -
(reversible) (No7) | 0.0095785 prot_Q9UKU0 [extracellular] + pmet_HMR_0323_REV [cytosol] → (11Z)-docosenoyl-CoA [cytosol] + AMP [cytosol] + PPi [cytosol] | several | - | ACSL6 | -
(reversible) (No8) | 0.0095785 prot_Q9ULC5 [extracellular] + pmet_HMR_0323_REV [cytosol] → (11Z)-docosenoyl-CoA [cytosol] + AMP [cytosol] + PPi [cytosol] | several | - | ACSL5 | -
(reversible) (No9) | 0.0095785 prot_A0A087WXM9 [extracellular] + pmet_HMR_0323_REV [cytosol] → (11Z)-docosenoyl-CoA [cytosol] + AMP [cytosol] + PPi [cytosol] | several | - | MEIKIN | -
(No2) | 0.00023148 prot_Q96GR2 [extracellular] + pmet_HMR_0323 [cytosol] → ATP [cytosol] + cis-cetoleic acid [cytosol] + CoA [cytosol] | several | - | ACSBG1 | -
(No3) | 0.00023148 prot_O95573 [extracellular] + pmet_HMR_0323 [cytosol] → ATP [cytosol] + cis-cetoleic acid [cytosol] + CoA [cytosol] | several | - | ACSL3 | -
(No4) | 0.00023148 prot_Q5FVE4 [extracellular] + pmet_HMR_0323 [cytosol] → ATP [cytosol] + cis-cetoleic acid [cytosol] + CoA [cytosol] | several | - | ACSBG2 | -
(No5) | 0.00023148 prot_O14975 [extracellular] + pmet_HMR_0323 [cytosol] → ATP [cytosol] + cis-cetoleic acid [cytosol] + CoA [cytosol] | several | - | SLC27A2 | -
(No6) | 0.00023148 prot_P33121 [extracellular] + pmet_HMR_0323 [cytosol] → ATP [cytosol] + cis-cetoleic acid [cytosol] + CoA [cytosol] | several | - | ACSL1 | -
(No7) | 0.00023148 prot_Q9UKU0 [extracellular] + pmet_HMR_0323 [cytosol] → ATP [cytosol] + cis-cetoleic acid [cytosol] + CoA [cytosol] | several | - | ACSL6 | -
(No8) | 0.00023148 prot_Q9ULC5 [extracellular] + pmet_HMR_0323 [cytosol] → ATP [cytosol] + cis-cetoleic acid [cytosol] + CoA [cytosol] | several | - | ACSL5 | -
(No9) | 0.00023148 prot_A0A087WXM9 [extracellular] + pmet_HMR_0323 [cytosol] → ATP [cytosol] + cis-cetoleic acid [cytosol] + CoA [cytosol] | several | - | MEIKIN | -
(arm) | AMP + PPi + tricosanoyl-CoA → pmet_HMR_0327 | cytosol | - | ACSL4 or ACSBG1 or ACSL3 or ACSBG2 or SLC27A2 or ACSL1 or ACSL6 or ACSL5 or MEIKIN | -
(No1) | 0.00023148 prot_O60488 [extracellular] + pmet_HMR_0327 [cytosol] → ATP [cytosol] + CoA [cytosol] + tricosanoic acid [cytosol] | several | - | ACSL4 | -
(reversible) (arm) | ATP + CoA + tricosanoic acid → pmet_HMR_0327_REV | cytosol | - | ACSL4 or ACSBG1 or ACSL3 or ACSBG2 or SLC27A2 or ACSL1 or ACSL6 or ACSL5 or MEIKIN | -
(reversible) (No1) | 0.0095785 prot_O60488 [extracellular] + pmet_HMR_0327_REV [cytosol] → AMP [cytosol] + PPi [cytosol] + tricosanoyl-CoA [cytosol] | several | - | ACSL4 | -
(reversible) (No2) | 0.0095785 prot_Q96GR2 [extracellular] + pmet_HMR_0327_REV [cytosol] → AMP [cytosol] + PPi [cytosol] + tricosanoyl-CoA [cytosol] | several | - | ACSBG1 | -
(reversible) (No3) | 0.0095785 prot_O95573 [extracellular] + pmet_HMR_0327_REV [cytosol] → AMP [cytosol] + PPi [cytosol] + tricosanoyl-CoA [cytosol] | several | - | ACSL3 | -
(reversible) (No4) | 0.0095785 prot_Q5FVE4 [extracellular] + pmet_HMR_0327_REV [cytosol] → AMP [cytosol] + PPi [cytosol] + tricosanoyl-CoA [cytosol] | several | - | ACSBG2 | -
(reversible) (No5) | 0.0095785 prot_O14975 [extracellular] + pmet_HMR_0327_REV [cytosol] → AMP [cytosol] + PPi [cytosol] + tricosanoyl-CoA [cytosol] | several | - | SLC27A2 | -
(reversible) (No6) | 0.0095785 prot_P33121 [extracellular] + pmet_HMR_0327_REV [cytosol] → AMP [cytosol] + PPi [cytosol] + tricosanoyl-CoA [cytosol] | several | - | ACSL1 | -
(reversible) (No7) | 0.0095785 prot_Q9UKU0 [extracellular] + pmet_HMR_0327_REV [cytosol] → AMP [cytosol] + PPi [cytosol] + tricosanoyl-CoA [cytosol] | several | - | ACSL6 | -
(reversible) (No8) | 0.0095785 prot_Q9ULC5 [extracellular] + pmet_HMR_0327_REV [cytosol] → AMP [cytosol] + PPi [cytosol] + tricosanoyl-CoA [cytosol] | several | - | ACSL5 | -
(reversible) (No9) | 0.0095785 prot_A0A087WXM9 [extracellular] + pmet_HMR_0327_REV [cytosol] → AMP [cytosol] + PPi [cytosol] + tricosanoyl-CoA [cytosol] | several | - | MEIKIN | -
(No2) | 0.00023148 prot_Q96GR2 [extracellular] + pmet_HMR_0327 [cytosol] → ATP [cytosol] + CoA [cytosol] + tricosanoic acid [cytosol] | several | - | ACSBG1 | -
(No3) | 0.00023148 prot_O95573 [extracellular] + pmet_HMR_0327 [cytosol] → ATP [cytosol] + CoA [cytosol] + tricosanoic acid [cytosol] | several | - | ACSL3 | -
(No4) | 0.00023148 prot_Q5FVE4 [extracellular] + pmet_HMR_0327 [cytosol] → ATP [cytosol] + CoA [cytosol] + tricosanoic acid [cytosol] | several | - | ACSBG2 | -
(No5) | 0.00023148 prot_O14975 [extracellular] + pmet_HMR_0327 [cytosol] → ATP [cytosol] + CoA [cytosol] + tricosanoic acid [cytosol] | several | - | SLC27A2 | -
(No6) | 0.00023148 prot_P33121 [extracellular] + pmet_HMR_0327 [cytosol] → ATP [cytosol] + CoA [cytosol] + tricosanoic acid [cytosol] | several | - | ACSL1 | -
(No7) | 0.00023148 prot_Q9UKU0 [extracellular] + pmet_HMR_0327 [cytosol] → ATP [cytosol] + CoA [cytosol] + tricosanoic acid [cytosol] | several | - | ACSL6 | -
(No8) | 0.00023148 prot_Q9ULC5 [extracellular] + pmet_HMR_0327 [cytosol] → ATP [cytosol] + CoA [cytosol] + tricosanoic acid [cytosol] | several | - | ACSL5 | -
(No9) | 0.00023148 prot_A0A087WXM9 [extracellular] + pmet_HMR_0327 [cytosol] → ATP [cytosol] + CoA [cytosol] + tricosanoic acid [cytosol] | several | - | MEIKIN | -
(arm) | AMP + PPi + tetracosanoyl-CoA → pmet_HMR_0331 | cytosol | - | ACSL4 or ACSBG1 or ACSL3 or ACSBG2 or SLC27A2 or ACSL1 or ACSL6 or ACSL5 or MEIKIN | -
(No1) | 0.00023148 prot_O60488 [extracellular] + pmet_HMR_0331 [cytosol] → ATP [cytosol] + CoA [cytosol] + lignocerate [cytosol] | several | - | ACSL4 | -
(reversible) (arm) | ATP + CoA + lignocerate → pmet_HMR_0331_REV | cytosol | - | ACSL4 or ACSBG1 or ACSL3 or ACSBG2 or SLC27A2 or ACSL1 or ACSL6 or ACSL5 or MEIKIN | -
(reversible) (No1) | 0.0095785 prot_O60488 [extracellular] + pmet_HMR_0331_REV [cytosol] → AMP [cytosol] + PPi [cytosol] + tetracosanoyl-CoA [cytosol] | several | - | ACSL4 | -
(reversible) (No2) | 0.0095785 prot_Q96GR2 [extracellular] + pmet_HMR_0331_REV [cytosol] → AMP [cytosol] + PPi [cytosol] + tetracosanoyl-CoA [cytosol] | several | - | ACSBG1 | -
(reversible) (No3) | 0.0095785 prot_O95573 [extracellular] + pmet_HMR_0331_REV [cytosol] → AMP [cytosol] + PPi [cytosol] + tetracosanoyl-CoA [cytosol] | several | - | ACSL3 | -
(reversible) (No4) | 0.0095785 prot_Q5FVE4 [extracellular] + pmet_HMR_0331_REV [cytosol] → AMP [cytosol] + PPi [cytosol] + tetracosanoyl-CoA [cytosol] | several | - | ACSBG2 | -
(reversible) (No5) | 0.0095785 prot_O14975 [extracellular] + pmet_HMR_0331_REV [cytosol] → AMP [cytosol] + PPi [cytosol] + tetracosanoyl-CoA [cytosol] | several | - | SLC27A2 | -
(reversible) (No6) | 0.0095785 prot_P33121 [extracellular] + pmet_HMR_0331_REV [cytosol] → AMP [cytosol] + PPi [cytosol] + tetracosanoyl-CoA [cytosol] | several | - | ACSL1 | -
(reversible) (No7) | 0.0095785 prot_Q9UKU0 [extracellular] + pmet_HMR_0331_REV [cytosol] → AMP [cytosol] + PPi [cytosol] + tetracosanoyl-CoA [cytosol] | several | - | ACSL6 | -
(reversible) (No8) | 0.0095785 prot_Q9ULC5 [extracellular] + pmet_HMR_0331_REV [cytosol] → AMP [cytosol] + PPi [cytosol] + tetracosanoyl-CoA [cytosol] | several | - | ACSL5 | -
(reversible) (No9) | 0.0095785 prot_A0A087WXM9 [extracellular] + pmet_HMR_0331_REV [cytosol] → AMP [cytosol] + PPi [cytosol] + tetracosanoyl-CoA [cytosol] | several | - | MEIKIN | -
(No2) | 0.00023148 prot_Q96GR2 [extracellular] + pmet_HMR_0331 [cytosol] → ATP [cytosol] + CoA [cytosol] + lignocerate [cytosol] | several | - | ACSBG1 | -
(No3) | 0.00023148 prot_O95573 [extracellular] + pmet_HMR_0331 [cytosol] → ATP [cytosol] + CoA [cytosol] + lignocerate [cytosol] | several | - | ACSL3 | -
(No4) | 0.00023148 prot_Q5FVE4 [extracellular] + pmet_HMR_0331 [cytosol] → ATP [cytosol] + CoA [cytosol] + lignocerate [cytosol] | several | - | ACSBG2 | -
(No5) | 0.00023148 prot_O14975 [extracellular] + pmet_HMR_0331 [cytosol] → ATP [cytosol] + CoA [cytosol] + lignocerate [cytosol] | several | - | SLC27A2 | -
(No6) | 0.00023148 prot_P33121 [extracellular] + pmet_HMR_0331 [cytosol] → ATP [cytosol] + CoA [cytosol] + lignocerate [cytosol] | several | - | ACSL1 | -
(No7) | 0.00023148 prot_Q9UKU0 [extracellular] + pmet_HMR_0331 [cytosol] → ATP [cytosol] + CoA [cytosol] + lignocerate [cytosol] | several | - | ACSL6 | -
(No8) | 0.00023148 prot_Q9ULC5 [extracellular] + pmet_HMR_0331 [cytosol] → ATP [cytosol] + CoA [cytosol] + lignocerate [cytosol] | several | - | ACSL5 | -
(No9) | 0.00023148 prot_A0A087WXM9 [extracellular] + pmet_HMR_0331 [cytosol] → ATP [cytosol] + CoA [cytosol] + lignocerate [cytosol] | several | - | MEIKIN | -
(arm) | (15Z)-tetracosenoyl-CoA + AMP + PPi → pmet_HMR_0337 | cytosol | - | ACSL4 or ACSBG1 or ACSL3 or ACSBG2 or SLC27A2 or ACSL1 or ACSL6 or ACSL5 or MEIKIN | -
(No1) | 0.00023148 prot_O60488 [extracellular] + pmet_HMR_0337 [cytosol] → ATP [cytosol] + CoA [cytosol] + nervonic acid [cytosol] | several | - | ACSL4 | -
(reversible) (arm) | ATP + CoA + nervonic acid → pmet_HMR_0337_REV | cytosol | - | ACSL4 or ACSBG1 or ACSL3 or ACSBG2 or SLC27A2 or ACSL1 or ACSL6 or ACSL5 or MEIKIN | -
(reversible) (No1) | 0.0095785 prot_O60488 [extracellular] + pmet_HMR_0337_REV [cytosol] → (15Z)-tetracosenoyl-CoA [cytosol] + AMP [cytosol] + PPi [cytosol] | several | - | ACSL4 | -
(reversible) (No2) | 0.0095785 prot_Q96GR2 [extracellular] + pmet_HMR_0337_REV [cytosol] → (15Z)-tetracosenoyl-CoA [cytosol] + AMP [cytosol] + PPi [cytosol] | several | - | ACSBG1 | -
(reversible) (No3) | 0.0095785 prot_O95573 [extracellular] + pmet_HMR_0337_REV [cytosol] → (15Z)-tetracosenoyl-CoA [cytosol] + AMP [cytosol] + PPi [cytosol] | several | - | ACSL3 | -
(reversible) (No4) | 0.0095785 prot_Q5FVE4 [extracellular] + pmet_HMR_0337_REV [cytosol] → (15Z)-tetracosenoyl-CoA [cytosol] + AMP [cytosol] + PPi [cytosol] | several | - | ACSBG2 | -
(reversible) (No5) | 0.0095785 prot_O14975 [extracellular] + pmet_HMR_0337_REV [cytosol] → (15Z)-tetracosenoyl-CoA [cytosol] + AMP [cytosol] + PPi [cytosol] | several | - | SLC27A2 | -
(reversible) (No6) | 0.0095785 prot_P33121 [extracellular] + pmet_HMR_0337_REV [cytosol] → (15Z)-tetracosenoyl-CoA [cytosol] + AMP [cytosol] + PPi [cytosol] | several | - | ACSL1 | -
(reversible) (No7) | 0.0095785 prot_Q9UKU0 [extracellular] + pmet_HMR_0337_REV [cytosol] → (15Z)-tetracosenoyl-CoA [cytosol] + AMP [cytosol] + PPi [cytosol] | several | - | ACSL6 | -
(reversible) (No8) | 0.0095785 prot_Q9ULC5 [extracellular] + pmet_HMR_0337_REV [cytosol] → (15Z)-tetracosenoyl-CoA [cytosol] + AMP [cytosol] + PPi [cytosol] | several | - | ACSL5 | -
(reversible) (No9) | 0.0095785 prot_A0A087WXM9 [extracellular] + pmet_HMR_0337_REV [cytosol] → (15Z)-tetracosenoyl-CoA [cytosol] + AMP [cytosol] + PPi [cytosol] | several | - | MEIKIN | -
(No2) | 0.00023148 prot_Q96GR2 [extracellular] + pmet_HMR_0337 [cytosol] → ATP [cytosol] + CoA [cytosol] + nervonic acid [cytosol] | several | - | ACSBG1 | -
(No3) | 0.00023148 prot_O95573 [extracellular] + pmet_HMR_0337 [cytosol] → ATP [cytosol] + CoA [cytosol] + nervonic acid [cytosol] | several | - | ACSL3 | -
(No4) | 0.00023148 prot_Q5FVE4 [extracellular] + pmet_HMR_0337 [cytosol] → ATP [cytosol] + CoA [cytosol] + nervonic acid [cytosol] | several | - | ACSBG2 | -
(No5) | 0.00023148 prot_O14975 [extracellular] + pmet_HMR_0337 [cytosol] → ATP [cytosol] + CoA [cytosol] + nervonic acid [cytosol] | several | - | SLC27A2 | -
(No6) | 0.00023148 prot_P33121 [extracellular] + pmet_HMR_0337 [cytosol] → ATP [cytosol] + CoA [cytosol] + nervonic acid [cytosol] | several | - | ACSL1 | -
(No7) | 0.00023148 prot_Q9UKU0 [extracellular] + pmet_HMR_0337 [cytosol] → ATP [cytosol] + CoA [cytosol] + nervonic acid [cytosol] | several | - | ACSL6 | -
(No8) | 0.00023148 prot_Q9ULC5 [extracellular] + pmet_HMR_0337 [cytosol] → ATP [cytosol] + CoA [cytosol] + nervonic acid [cytosol] | several | - | ACSL5 | -
(No9) | 0.00023148 prot_A0A087WXM9 [extracellular] + pmet_HMR_0337 [cytosol] → ATP [cytosol] + CoA [cytosol] + nervonic acid [cytosol] | several | - | MEIKIN | -
(arm) | AMP + hexacosanoyl-CoA + PPi → pmet_HMR_0341 | cytosol | - | ACSL4 or ACSBG1 or ACSL3 or ACSBG2 or SLC27A2 or ACSL1 or ACSL6 or ACSL5 or MEIKIN | -
(No1) | 0.00023148 prot_O60488 [extracellular] + pmet_HMR_0341 [cytosol] → ATP [cytosol] + cerotic acid [cytosol] + CoA [cytosol] | several | - | ACSL4 | -
(reversible) (arm) | ATP + cerotic acid + CoA → pmet_HMR_0341_REV | cytosol | - | ACSL4 or ACSBG1 or ACSL3 or ACSBG2 or SLC27A2 or ACSL1 or ACSL6 or ACSL5 or MEIKIN | -
(reversible) (No1) | 0.0095785 prot_O60488 [extracellular] + pmet_HMR_0341_REV [cytosol] → AMP [cytosol] + hexacosanoyl-CoA [cytosol] + PPi [cytosol] | several | - | ACSL4 | -
(reversible) (No2) | 0.0095785 prot_Q96GR2 [extracellular] + pmet_HMR_0341_REV [cytosol] → AMP [cytosol] + hexacosanoyl-CoA [cytosol] + PPi [cytosol] | several | - | ACSBG1 | -
(reversible) (No3) | 0.0095785 prot_O95573 [extracellular] + pmet_HMR_0341_REV [cytosol] → AMP [cytosol] + hexacosanoyl-CoA [cytosol] + PPi [cytosol] | several | - | ACSL3 | -
(reversible) (No4) | 0.0095785 prot_Q5FVE4 [extracellular] + pmet_HMR_0341_REV [cytosol] → AMP [cytosol] + hexacosanoyl-CoA [cytosol] + PPi [cytosol] | several | - | ACSBG2 | -
(reversible) (No5) | 0.0095785 prot_O14975 [extracellular] + pmet_HMR_0341_REV [cytosol] → AMP [cytosol] + hexacosanoyl-CoA [cytosol] + PPi [cytosol] | several | - | SLC27A2 | -
(reversible) (No6) | 0.0095785 prot_P33121 [extracellular] + pmet_HMR_0341_REV [cytosol] → AMP [cytosol] + hexacosanoyl-CoA [cytosol] + PPi [cytosol] | several | - | ACSL1 | -
(reversible) (No7) | 0.0095785 prot_Q9UKU0 [extracellular] + pmet_HMR_0341_REV [cytosol] → AMP [cytosol] + hexacosanoyl-CoA [cytosol] + PPi [cytosol] | several | - | ACSL6 | -
(reversible) (No8) | 0.0095785 prot_Q9ULC5 [extracellular] + pmet_HMR_0341_REV [cytosol] → AMP [cytosol] + hexacosanoyl-CoA [cytosol] + PPi [cytosol] | several | - | ACSL5 | -
(reversible) (No9) | 0.0095785 prot_A0A087WXM9 [extracellular] + pmet_HMR_0341_REV [cytosol] → AMP [cytosol] + hexacosanoyl-CoA [cytosol] + PPi [cytosol] | several | - | MEIKIN | -
(No2) | 0.00023148 prot_Q96GR2 [extracellular] + pmet_HMR_0341 [cytosol] → ATP [cytosol] + cerotic acid [cytosol] + CoA [cytosol] | several | - | ACSBG1 | -
(No3) | 0.00023148 prot_O95573 [extracellular] + pmet_HMR_0341 [cytosol] → ATP [cytosol] + cerotic acid [cytosol] + CoA [cytosol] | several | - | ACSL3 | -
(No4) | 0.00023148 prot_Q5FVE4 [extracellular] + pmet_HMR_0341 [cytosol] → ATP [cytosol] + cerotic acid [cytosol] + CoA [cytosol] | several | - | ACSBG2 | -
(No5) | 0.00023148 prot_O14975 [extracellular] + pmet_HMR_0341 [cytosol] → ATP [cytosol] + cerotic acid [cytosol] + CoA [cytosol] | several | - | SLC27A2 | -
(No6) | 0.00023148 prot_P33121 [extracellular] + pmet_HMR_0341 [cytosol] → ATP [cytosol] + cerotic acid [cytosol] + CoA [cytosol] | several | - | ACSL1 | -
(No7) | 0.00023148 prot_Q9UKU0 [extracellular] + pmet_HMR_0341 [cytosol] → ATP [cytosol] + cerotic acid [cytosol] + CoA [cytosol] | several | - | ACSL6 | -
(No8) | 0.00023148 prot_Q9ULC5 [extracellular] + pmet_HMR_0341 [cytosol] → ATP [cytosol] + cerotic acid [cytosol] + CoA [cytosol] | several | - | ACSL5 | -
(No9) | 0.00023148 prot_A0A087WXM9 [extracellular] + pmet_HMR_0341 [cytosol] → ATP [cytosol] + cerotic acid [cytosol] + CoA [cytosol] | several | - | MEIKIN | -
(arm) | AMP + hexacosenoyl-CoA + PPi → pmet_HMR_0345 | cytosol | - | ACSL4 or ACSBG1 or ACSL3 or ACSBG2 or SLC27A2 or ACSL1 or ACSL6 or ACSL5 or MEIKIN | -
(No1) | 0.00023148 prot_O60488 [extracellular] + pmet_HMR_0345 [cytosol] → ATP [cytosol] + CoA [cytosol] + ximenic acid [cytosol] | several | - | ACSL4 | -
(reversible) (arm) | ATP + CoA + ximenic acid → pmet_HMR_0345_REV | cytosol | - | ACSL4 or ACSBG1 or ACSL3 or ACSBG2 or SLC27A2 or ACSL1 or ACSL6 or ACSL5 or MEIKIN | -
(reversible) (No1) | 0.0095785 prot_O60488 [extracellular] + pmet_HMR_0345_REV [cytosol] → AMP [cytosol] + hexacosenoyl-CoA [cytosol] + PPi [cytosol] | several | - | ACSL4 | -
(reversible) (No2) | 0.0095785 prot_Q96GR2 [extracellular] + pmet_HMR_0345_REV [cytosol] → AMP [cytosol] + hexacosenoyl-CoA [cytosol] + PPi [cytosol] | several | - | ACSBG1 | -
(reversible) (No3) | 0.0095785 prot_O95573 [extracellular] + pmet_HMR_0345_REV [cytosol] → AMP [cytosol] + hexacosenoyl-CoA [cytosol] + PPi [cytosol] | several | - | ACSL3 | -
(reversible) (No4) | 0.0095785 prot_Q5FVE4 [extracellular] + pmet_HMR_0345_REV [cytosol] → AMP [cytosol] + hexacosenoyl-CoA [cytosol] + PPi [cytosol] | several | - | ACSBG2 | -
(reversible) (No5) | 0.0095785 prot_O14975 [extracellular] + pmet_HMR_0345_REV [cytosol] → AMP [cytosol] + hexacosenoyl-CoA [cytosol] + PPi [cytosol] | several | - | SLC27A2 | -
(reversible) (No6) | 0.0095785 prot_P33121 [extracellular] + pmet_HMR_0345_REV [cytosol] → AMP [cytosol] + hexacosenoyl-CoA [cytosol] + PPi [cytosol] | several | - | ACSL1 | -
(reversible) (No7) | 0.0095785 prot_Q9UKU0 [extracellular] + pmet_HMR_0345_REV [cytosol] → AMP [cytosol] + hexacosenoyl-CoA [cytosol] + PPi [cytosol] | several | - | ACSL6 | -
(reversible) (No8) | 0.0095785 prot_Q9ULC5 [extracellular] + pmet_HMR_0345_REV [cytosol] → AMP [cytosol] + hexacosenoyl-CoA [cytosol] + PPi [cytosol] | several | - | ACSL5 | -
(reversible) (No9) | 0.0095785 prot_A0A087WXM9 [extracellular] + pmet_HMR_0345_REV [cytosol] → AMP [cytosol] + hexacosenoyl-CoA [cytosol] + PPi [cytosol] | several | - | MEIKIN | -
(No2) | 0.00023148 prot_Q96GR2 [extracellular] + pmet_HMR_0345 [cytosol] → ATP [cytosol] + CoA [cytosol] + ximenic acid [cytosol] | several | - | ACSBG1 | -
(No3) | 0.00023148 prot_O95573 [extracellular] + pmet_HMR_0345 [cytosol] → ATP [cytosol] + CoA [cytosol] + ximenic acid [cytosol] | several | - | ACSL3 | -
(No4) | 0.00023148 prot_Q5FVE4 [extracellular] + pmet_HMR_0345 [cytosol] → ATP [cytosol] + CoA [cytosol] + ximenic acid [cytosol] | several | - | ACSBG2 | -
(No5) | 0.00023148 prot_O14975 [extracellular] + pmet_HMR_0345 [cytosol] → ATP [cytosol] + CoA [cytosol] + ximenic acid [cytosol] | several | - | SLC27A2 | -
(No6) | 0.00023148 prot_P33121 [extracellular] + pmet_HMR_0345 [cytosol] → ATP [cytosol] + CoA [cytosol] + ximenic acid [cytosol] | several | - | ACSL1 | -
(No7) | 0.00023148 prot_Q9UKU0 [extracellular] + pmet_HMR_0345 [cytosol] → ATP [cytosol] + CoA [cytosol] + ximenic acid [cytosol] | several | - | ACSL6 | -
(No8) | 0.00023148 prot_Q9ULC5 [extracellular] + pmet_HMR_0345 [cytosol] → ATP [cytosol] + CoA [cytosol] + ximenic acid [cytosol] | several | - | ACSL5 | -
(No9) | 0.00023148 prot_A0A087WXM9 [extracellular] + pmet_HMR_0345 [cytosol] → ATP [cytosol] + CoA [cytosol] + ximenic acid [cytosol] | several | - | MEIKIN | -
(arm) | AMP + linolenoyl-CoA + PPi → pmet_HMR_0349 | cytosol | - | ACSL4 or ACSBG1 or ACSL3 or ACSBG2 or SLC27A2 or ACSL1 or ACSL6 or ACSL5 or MEIKIN | -
(No1) | 0.00023148 prot_O60488 [extracellular] + pmet_HMR_0349 [cytosol] → ATP [cytosol] + CoA [cytosol] + linolenate [cytosol] | several | - | ACSL4 | -
(reversible) (arm) | ATP + CoA + linolenate → pmet_HMR_0349_REV | cytosol | - | ACSL4 or ACSBG1 or ACSL3 or ACSBG2 or SLC27A2 or ACSL1 or ACSL6 or ACSL5 or MEIKIN | -
(reversible) (No1) | 0.0095785 prot_O60488 [extracellular] + pmet_HMR_0349_REV [cytosol] → AMP [cytosol] + linolenoyl-CoA [cytosol] + PPi [cytosol] | several | - | ACSL4 | -
(reversible) (No2) | 0.0095785 prot_Q96GR2 [extracellular] + pmet_HMR_0349_REV [cytosol] → AMP [cytosol] + linolenoyl-CoA [cytosol] + PPi [cytosol] | several | - | ACSBG1 | -
(reversible) (No3) | 0.0095785 prot_O95573 [extracellular] + pmet_HMR_0349_REV [cytosol] → AMP [cytosol] + linolenoyl-CoA [cytosol] + PPi [cytosol] | several | - | ACSL3 | -
(reversible) (No4) | 0.0095785 prot_Q5FVE4 [extracellular] + pmet_HMR_0349_REV [cytosol] → AMP [cytosol] + linolenoyl-CoA [cytosol] + PPi [cytosol] | several | - | ACSBG2 | -
(reversible) (No5) | 0.0095785 prot_O14975 [extracellular] + pmet_HMR_0349_REV [cytosol] → AMP [cytosol] + linolenoyl-CoA [cytosol] + PPi [cytosol] | several | - | SLC27A2 | -
(reversible) (No6) | 0.0095785 prot_P33121 [extracellular] + pmet_HMR_0349_REV [cytosol] → AMP [cytosol] + linolenoyl-CoA [cytosol] + PPi [cytosol] | several | - | ACSL1 | -
(reversible) (No7) | 0.0095785 prot_Q9UKU0 [extracellular] + pmet_HMR_0349_REV [cytosol] → AMP [cytosol] + linolenoyl-CoA [cytosol] + PPi [cytosol] | several | - | ACSL6 | -
(reversible) (No8) | 0.0095785 prot_Q9ULC5 [extracellular] + pmet_HMR_0349_REV [cytosol] → AMP [cytosol] + linolenoyl-CoA [cytosol] + PPi [cytosol] | several | - | ACSL5 | -
(reversible) (No9) | 0.0095785 prot_A0A087WXM9 [extracellular] + pmet_HMR_0349_REV [cytosol] → AMP [cytosol] + linolenoyl-CoA [cytosol] + PPi [cytosol] | several | - | MEIKIN | -
(No2) | 0.00023148 prot_Q96GR2 [extracellular] + pmet_HMR_0349 [cytosol] → ATP [cytosol] + CoA [cytosol] + linolenate [cytosol] | several | - | ACSBG1 | -
(No3) | 0.00023148 prot_O95573 [extracellular] + pmet_HMR_0349 [cytosol] → ATP [cytosol] + CoA [cytosol] + linolenate [cytosol] | several | - | ACSL3 | -
(No4) | 0.00023148 prot_Q5FVE4 [extracellular] + pmet_HMR_0349 [cytosol] → ATP [cytosol] + CoA [cytosol] + linolenate [cytosol] | several | - | ACSBG2 | -
(No5) | 0.00023148 prot_O14975 [extracellular] + pmet_HMR_0349 [cytosol] → ATP [cytosol] + CoA [cytosol] + linolenate [cytosol] | several | - | SLC27A2 | -
(No6) | 0.00023148 prot_P33121 [extracellular] + pmet_HMR_0349 [cytosol] → ATP [cytosol] + CoA [cytosol] + linolenate [cytosol] | several | - | ACSL1 | -
(No7) | 0.00023148 prot_Q9UKU0 [extracellular] + pmet_HMR_0349 [cytosol] → ATP [cytosol] + CoA [cytosol] + linolenate [cytosol] | several | - | ACSL6 | -
(No8) | 0.00023148 prot_Q9ULC5 [extracellular] + pmet_HMR_0349 [cytosol] → ATP [cytosol] + CoA [cytosol] + linolenate [cytosol] | several | - | ACSL5 | -
(No9) | 0.00023148 prot_A0A087WXM9 [extracellular] + pmet_HMR_0349 [cytosol] → ATP [cytosol] + CoA [cytosol] + linolenate [cytosol] | several | - | MEIKIN | -
(arm) | (6Z,9Z,12Z,15Z)-octadecatetraenoyl-CoA + AMP + PPi → pmet_HMR_0353 | cytosol | - | ACSL4 or ACSBG1 or ACSL3 or ACSBG2 or SLC27A2 or ACSL1 or ACSL6 or ACSL5 or MEIKIN | -
(No1) | 0.00023148 prot_O60488 [extracellular] + pmet_HMR_0353 [cytosol] → ATP [cytosol] + CoA [cytosol] + stearidonic acid [cytosol] | several | - | ACSL4 | -
(reversible) (arm) | ATP + CoA + stearidonic acid → pmet_HMR_0353_REV | cytosol | - | ACSL4 or ACSBG1 or ACSL3 or ACSBG2 or SLC27A2 or ACSL1 or ACSL6 or ACSL5 or MEIKIN | -
(reversible) (No1) | 0.0095785 prot_O60488 [extracellular] + pmet_HMR_0353_REV [cytosol] → (6Z,9Z,12Z,15Z)-octadecatetraenoyl-CoA [cytosol] + AMP [cytosol] + PPi [cytosol] | several | - | ACSL4 | -
(reversible) (No2) | 0.0095785 prot_Q96GR2 [extracellular] + pmet_HMR_0353_REV [cytosol] → (6Z,9Z,12Z,15Z)-octadecatetraenoyl-CoA [cytosol] + AMP [cytosol] + PPi [cytosol] | several | - | ACSBG1 | -
(reversible) (No3) | 0.0095785 prot_O95573 [extracellular] + pmet_HMR_0353_REV [cytosol] → (6Z,9Z,12Z,15Z)-octadecatetraenoyl-CoA [cytosol] + AMP [cytosol] + PPi [cytosol] | several | - | ACSL3 | -
(reversible) (No4) | 0.0095785 prot_Q5FVE4 [extracellular] + pmet_HMR_0353_REV [cytosol] → (6Z,9Z,12Z,15Z)-octadecatetraenoyl-CoA [cytosol] + AMP [cytosol] + PPi [cytosol] | several | - | ACSBG2 | -
(reversible) (No5) | 0.0095785 prot_O14975 [extracellular] + pmet_HMR_0353_REV [cytosol] → (6Z,9Z,12Z,15Z)-octadecatetraenoyl-CoA [cytosol] + AMP [cytosol] + PPi [cytosol] | several | - | SLC27A2 | -
(reversible) (No6) | 0.0095785 prot_P33121 [extracellular] + pmet_HMR_0353_REV [cytosol] → (6Z,9Z,12Z,15Z)-octadecatetraenoyl-CoA [cytosol] + AMP [cytosol] + PPi [cytosol] | several | - | ACSL1 | -
(reversible) (No7) | 0.0095785 prot_Q9UKU0 [extracellular] + pmet_HMR_0353_REV [cytosol] → (6Z,9Z,12Z,15Z)-octadecatetraenoyl-CoA [cytosol] + AMP [cytosol] + PPi [cytosol] | several | - | ACSL6 | -
(reversible) (No8) | 0.0095785 prot_Q9ULC5 [extracellular] + pmet_HMR_0353_REV [cytosol] → (6Z,9Z,12Z,15Z)-octadecatetraenoyl-CoA [cytosol] + AMP [cytosol] + PPi [cytosol] | several | - | ACSL5 | -
(reversible) (No9) | 0.0095785 prot_A0A087WXM9 [extracellular] + pmet_HMR_0353_REV [cytosol] → (6Z,9Z,12Z,15Z)-octadecatetraenoyl-CoA [cytosol] + AMP [cytosol] + PPi [cytosol] | several | - | MEIKIN | -
(No2) | 0.00023148 prot_Q96GR2 [extracellular] + pmet_HMR_0353 [cytosol] → ATP [cytosol] + CoA [cytosol] + stearidonic acid [cytosol] | several | - | ACSBG1 | -
(No3) | 0.00023148 prot_O95573 [extracellular] + pmet_HMR_0353 [cytosol] → ATP [cytosol] + CoA [cytosol] + stearidonic acid [cytosol] | several | - | ACSL3 | -
(No4) | 0.00023148 prot_Q5FVE4 [extracellular] + pmet_HMR_0353 [cytosol] → ATP [cytosol] + CoA [cytosol] + stearidonic acid [cytosol] | several | - | ACSBG2 | -
(No5) | 0.00023148 prot_O14975 [extracellular] + pmet_HMR_0353 [cytosol] → ATP [cytosol] + CoA [cytosol] + stearidonic acid [cytosol] | several | - | SLC27A2 | -
(No6) | 0.00023148 prot_P33121 [extracellular] + pmet_HMR_0353 [cytosol] → ATP [cytosol] + CoA [cytosol] + stearidonic acid [cytosol] | several | - | ACSL1 | -
(No7) | 0.00023148 prot_Q9UKU0 [extracellular] + pmet_HMR_0353 [cytosol] → ATP [cytosol] + CoA [cytosol] + stearidonic acid [cytosol] | several | - | ACSL6 | -
(No8) | 0.00023148 prot_Q9ULC5 [extracellular] + pmet_HMR_0353 [cytosol] → ATP [cytosol] + CoA [cytosol] + stearidonic acid [cytosol] | several | - | ACSL5 | -
(No9) | 0.00023148 prot_A0A087WXM9 [extracellular] + pmet_HMR_0353 [cytosol] → ATP [cytosol] + CoA [cytosol] + stearidonic acid [cytosol] | several | - | MEIKIN | -
(arm) | (8Z,11Z,14Z,17Z)-eicosatetraenoyl-CoA + AMP + PPi → pmet_HMR_0357 | cytosol | - | ACSL4 or ACSBG1 or ACSL3 or ACSBG2 or SLC27A2 or ACSL1 or ACSL6 or ACSL5 or MEIKIN | -
(No1) | 0.00023148 prot_O60488 [extracellular] + pmet_HMR_0357 [cytosol] → ATP [cytosol] + CoA [cytosol] + omega-3-arachidonic acid [cytosol] | several | - | ACSL4 | -
(reversible) (arm) | ATP + CoA + omega-3-arachidonic acid → pmet_HMR_0357_REV | cytosol | - | ACSL4 or ACSBG1 or ACSL3 or ACSBG2 or SLC27A2 or ACSL1 or ACSL6 or ACSL5 or MEIKIN | -
(reversible) (No1) | 0.0095785 prot_O60488 [extracellular] + pmet_HMR_0357_REV [cytosol] → (8Z,11Z,14Z,17Z)-eicosatetraenoyl-CoA [cytosol] + AMP [cytosol] + PPi [cytosol] | several | - | ACSL4 | -
(reversible) (No2) | 0.0095785 prot_Q96GR2 [extracellular] + pmet_HMR_0357_REV [cytosol] → (8Z,11Z,14Z,17Z)-eicosatetraenoyl-CoA [cytosol] + AMP [cytosol] + PPi [cytosol] | several | - | ACSBG1 | -
(reversible) (No3) | 0.0095785 prot_O95573 [extracellular] + pmet_HMR_0357_REV [cytosol] → (8Z,11Z,14Z,17Z)-eicosatetraenoyl-CoA [cytosol] + AMP [cytosol] + PPi [cytosol] | several | - | ACSL3 | -
(reversible) (No4) | 0.0095785 prot_Q5FVE4 [extracellular] + pmet_HMR_0357_REV [cytosol] → (8Z,11Z,14Z,17Z)-eicosatetraenoyl-CoA [cytosol] + AMP [cytosol] + PPi [cytosol] | several | - | ACSBG2 | -
(reversible) (No5) | 0.0095785 prot_O14975 [extracellular] + pmet_HMR_0357_REV [cytosol] → (8Z,11Z,14Z,17Z)-eicosatetraenoyl-CoA [cytosol] + AMP [cytosol] + PPi [cytosol] | several | - | SLC27A2 | -
(reversible) (No6) | 0.0095785 prot_P33121 [extracellular] + pmet_HMR_0357_REV [cytosol] → (8Z,11Z,14Z,17Z)-eicosatetraenoyl-CoA [cytosol] + AMP [cytosol] + PPi [cytosol] | several | - | ACSL1 | -
(reversible) (No7) | 0.0095785 prot_Q9UKU0 [extracellular] + pmet_HMR_0357_REV [cytosol] → (8Z,11Z,14Z,17Z)-eicosatetraenoyl-CoA [cytosol] + AMP [cytosol] + PPi [cytosol] | several | - | ACSL6 | -

Subsystem: Fatty acid activation (cytosolic)